One subsystem of SRR9275463.asm1 (Gibbons-Lab/2021_microbiome_course_data), a genome-scale metabolic model of an organism or community that the file does not name: 6 reactions and 5 genes.
The model file names no subsystems; reactions are grouped by the subsystem or pathway that their identifiers have in BiGG, VMH, KEGG or MetaCyc, so a group may be only a fragment of its pathway.

reaction | equation | compartment | EC | gene rule | PMID
DCTP deaminase | CTP + H2O + H+ → Ammonium + UTP | cytosol | 3.5.4.13 | k141_52_2 | -
RNTR4_2 | Reduced FMN + UTP → DUTP + FMN C17H19N4O9P + H2O | cytosol | - | k141_77_187 | -
Dihydropyrimidinase | 5,6-dihydrouracil + H2O → N-Carbamoyl-beta-alanine + H+ | cytosol | 3.5.2.2 | k141_35_43 | -
Beta-ureidopropionase | N-Carbamoyl-beta-alanine + H2O + 2 H+ → Beta-Alanine + CO2 + Ammonium | cytosol | 3.5.1.6 | k141_35_47 | -
Pyruvate kinase(5) | H+ + IDP + Phosphoenolpyruvate → ITP + Pyruvate | cytosol | 2.7.1.40 | k141_42_12 | -
RNTR3_2 | CTP + Reduced FMN → DCTP + FMN C17H19N4O9P + H2O | cytosol | - | k141_77_187 | -

Genes: k141_35_47, k141_52_2, k141_35_43, k141_42_12, k141_77_187

Subsystem: Pyrimidine metabolism